Arginine and proline metabolism in an organism or community that the file does not name
Subsystem of workspaceTestingODEs (franciscozorrilla/Chalmers-iGEM2018), a genome-scale metabolic model of an organism or community that the file does not name. It holds 6 reactions.

reaction | equation | compartment | EC | gene rule | PMID
D-4-Hydroxy-2-oxoglutarate glyoxylate-lyase | D-4-Hydroxy-2-oxoglutarate -> Glyoxylate + Pyruvate | c_bth | 4.1.1.3, 4.1.2.14, 4.1.3.16 | - | -
L-Proline:NAD+ 5-oxidoreductase | NAD+ + L-Proline <-> 1-Pyrroline-5-carboxylate + NADH | c_bth | 1.5.1.2 | - | -
L-Proline:NADP+ 5-oxidoreductase | NADP+ + L-Proline <-> 1-Pyrroline-5-carboxylate + NADPH | c_bth | 1.5.1.2 | - | -
alpha-Aminobutyryl histidine hydrolase | H2O + Homocarnosine <-> 4-Aminobutanoate + L-Histidine | c_bth | 3.4.13.3 | - | -
trans-4-Hydroxy-L-proline:NAD+ 5-oxidoreductase | NAD+ + trans-4-Hydroxy-L-proline -> NADH + L-1-Pyrroline-3-hydroxy-5-carboxylate | c_bth | 1.5.1.2 | - | -
trans-4-Hydroxy-L-proline:NADP+ 5-oxidoreductase | NADP+ + trans-4-Hydroxy-L-proline -> NADPH + L-1-Pyrroline-3-hydroxy-5-carboxylate | c_bth | 1.5.1.2 | - | -